One subsystem of AGORA2 Escherichia coli 96 0109, a genome-scale metabolic model of Escherichia coli 96 0109, version 2.01: 17 reactions and 25 genes.

1. 5aizc decarboxylase, EC 4.1.1.21
   5-amino-1-(5-phospho-D-ribosyl)imidazole-4-carboxylate + H+ => 5-amino-1-(5-phospho-D-ribosyl)imidazole + CO2  (cytosol)
   Genes: (BE05_RS03945 and BE05_RS03950) or BE05_RS03945 or BE05_RS03950

2. 5-Hydroxyisourate amidohydrolase
   5-Hydroxyisourate + H2O <=> 5-Hydroxy-2-oxo-4-ureido-2,5-dihydro-1H-imidazole-5-carboxylate + H+  (cytosol)
   Genes: WP_000126564.1 or BE05_RS08455

3. Adenosine Deaminase, EC 3.5.4.4
   Adenosine + H2O + H+ => Inosine + Ammonium  (cytosol)
   Genes: WP_000567512.1 or BE05_RS13195

4. Purine-Nucleoside Phosphorylase (Inosine), EC 2.4.2.1, 2.4.2.15
   Inosine + phosphate <=> Hypoxanthine + alpha-D-Ribose 1-phosphate  (cytosol)
   Genes: BE05_RS28785 or WP_000224877.1

5. Purine-Nucleoside Phosphorylase (Deoxyinosine), EC 2.4.2.1, 2.4.2.4
   Deoxyinosine + phosphate <=> 2-Deoxy-D-ribose 1-phosphate + Hypoxanthine  (cytosol)
   Genes: BE05_RS28785 or WP_000224877.1

6. Purine-Nucleoside Phosphorylase (Deoxyadenosine), EC 2.4.2.1
   2-deoxyadenosine + phosphate <=> 2-Deoxy-D-ribose 1-phosphate + Adenine  (cytosol)
   Genes: BE05_RS28785 or WP_000224877.1

7. Purine-Nucleoside Phosphorylase (Deoxyguanosine), EC 2.4.2.1, 2.4.2.4
   Deoxyguanosine + phosphate <=> 2-Deoxy-D-ribose 1-phosphate + Guanine  (cytosol)
   Genes: BE05_RS28785 or WP_000224877.1

8. Guanine Deaminase, EC 3.5.4.3
   Guanine + H2O + H+ => Ammonium + Xanthine  (cytosol)
   Genes: (BE05_RS20480 or WP_010917852.1) or (WP_000567512.1 or BE05_RS13195)

9. Xanthine phosphoribosyltransferase, reversible, EC 2.4.2.22, 2.4.2.8
   Diphosphate + Xanthosine 5-phosphate <=> 5-Phospho-alpha-D-ribose 1-diphosphate + Xanthine  (cytosol)
   Genes: BE05_RS01460 or BE05_RS02255 or WP_001291990.1

10. Xanthine:NAD+ Oxidoreductase, EC 1.17.1.4
   H2O + NAD+ + Xanthine => H+ + NADH + Urate  (cytosol)
   Genes: BE05_RS02530 or (BE05_RS20395 and BE05_RS20400 and BE05_RS20405)

11. Purine-Nucleoside Phosphorylase (Guanosine), EC 2.4.2.1, 2.4.2.15
   Guanosine + phosphate <=> Guanine + alpha-D-Ribose 1-phosphate  (cytosol)
   Genes: BE05_RS28785 or WP_000224877.1

12. Purine nucleoside:orthophosphate ribosyltransferase
   Nebularine + phosphate <=> Purine + alpha-D-Ribose 1-phosphate  (cytosol)
   Genes: WP_000224877.1

13. adenosine hydrolase, EC 3.2.2.8
   Adenosine + H2O => Adenine + D-ribose  (cytosol)
   Genes: BE05_RS00960 or BE05_RS16540

14. allantoinase, EC 3.5.2.5
   Allantoin + H2O => allantoate + H+  (cytosol)
   Genes: BE05_RS03895 or BE05_RS32310 or WP_000263694.1 or WP_000006883.1

15. 5-Nucleotidase (IMP), EC 3.1.3.5, 3.1.3.99
   H2O + IMP => Inosine + phosphate  (cytosol)
   Genes: BE05_RS03670

16. ureidoglycolate dehydrogenase, EC 1.1.1.154
   NAD+ + (-)-Ureidoglycolate => H+ + NADH + Oxalureate  (cytosol)
   Genes: BE05_RS03920 or BE05_RS03920

17. (S)-urdglyc[c]:nad[c]P+ oxidoreductase, EC 1.1.1.154
   NADP+ + (-)-Ureidoglycolate <=> H+ + NADPH + Oxalureate  (cytosol)
   Genes: BE05_RS03920 or BE05_RS03920

Genes: BE05_RS03945, BE05_RS03950, WP_000126564.1, BE05_RS08455, WP_000567512.1, BE05_RS13195, BE05_RS00960, BE05_RS16540, BE05_RS03895, BE05_RS32310, WP_000263694.1, WP_000006883.1, BE05_RS20480, WP_010917852.1, BE05_RS03670, WP_000224877.1, BE05_RS28785, BE05_RS03920, BE05_RS01460, BE05_RS02255, WP_001291990.1, BE05_RS02530, BE05_RS20395, BE05_RS20400, BE05_RS20405

Subsystem: Purine catabolism